Propanoate metabolism in Hungatella hathewayi DSM 13479
Subsystem of Clostridium hathewayi DSM 13479 (cgj-tang/MAMBO_MCMC_run), a genome-scale metabolic model of Hungatella hathewayi DSM 13479. It holds 5 reactions and 6 genes.
The model file names no subsystems; reactions are grouped by the subsystem or pathway that their identifiers have in BiGG, VMH, KEGG or MetaCyc, so a group may be only a fragment of its pathway.

- 2-Hydroxybutyrate + NAD+ ⇌ 2-Oxobutanoate + H+ + NADH in the cytosol. 2-Hydroxybutyrate:NAD+ oxidoreductase (EC 1.1.1.27), encoded by g.26553.CDS.4388 or g.26553.CDS.1972.
- acetoacetate + ATP + CoA → Acetoacetyl-CoA + AMP + Diphosphate in the cytosol. Acetoacetyl-CoA:acetate CoA-transferase (EC 6.2.1.16), encoded by g.26553.CDS.324 and Unknown.
- CoA + 3-oxopropanoate + NADP+ ⇌ H+ + Malonyl-CoA + NADPH in the cytosol. 3-Oxopropanoate:NADP+ oxidoreductase (decarboxylating, CoA-acetylating), encoded by g.26553.CDS.4027.
- Malonyl-CoA + pyruvate ⇌ Acetyl-CoA + Oxaloacetate in the cytosol. Malonyl CoA pyruvate carboxytransferase, encoded by g.26553.CDS.5969.
- (S)-methylmalonyl-CoA(5-) + pyruvate ⇌ Oxaloacetate + Propanoyl-CoA in the cytosol. S 2 Methyl 3 oxopropanoyl CoA pyruvate carboxyltransferase, encoded by g.26553.CDS.5969.